One subsystem of 999420.3 (emmamglass/ProbioticsAndWomensHealth), a genome-scale metabolic model of Parabacteroides merdae CL03T12C32: 3 reactions and 7 genes.
The model file names no subsystems; reactions are grouped by the subsystem or pathway that their identifiers have in BiGG, VMH, KEGG or MetaCyc, so a group may be only a fragment of its pathway.
Gene identifiers with a prefix, such as bvs:BARVI_10635, appear to be sequence matches in KEGG and can belong to other species.

reaction | equation | compartment | EC | gene rule | PMID
(R)-Prunasin beta-D-glucohydrolase | H2O + (R)-Prunasin <-> Mandelonitrile + ALPHA-D-GLUCOSE | cytosol | 3.2.1.118 | bvs:BARVI_10635 or cell:CBR65_08560 or salh:HMF8227_00894 or dys:G7050_11220 or bfs:BF9343_2818 or parc:CI960_09755 | -
amygdalin beta-glucosidase | (R)-Prunasin + ALPHA-D-GLUCOSE <-> (R)-Amygdalin + H2O | cytosol | 3.2.1.117 | bvs:BARVI_10635 or cell:CBR65_08560 or salh:HMF8227_00894 or dys:G7050_11220 or bfs:BF9343_2818 or parc:CI960_09755 | -
(5-Glutamyl)-peptide:amino-acid 5-glutamyltransferase | L-3-Cyanoalanine + L-Glutamate <-> gamma-Glutamyl-beta-cyanoalanine + H2O | cytosol | 2.3.2.2 | abac:LuPra_05588 | -

Subsystem: Cyanoamino acid metabolism